Path2Models BMID000000141087: D-Alanine metabolism
Organism: Streptococcus salivarius (strain CCHSS3)
3 reactions and 8 genes.
The model assigns no subsystems; reactions are grouped by the KEGG pathway of their KEGG reaction, so a group may be only a fragment of its pathway. Arrows are two-way because the pipeline did not curate directions.

reaction | equation | compartment | EC | gene rule | PMID
D-alanine:D-alanine ligase (ADP-forming) | H(+) + D-alanyl-D-alanine + ADP + phosphate ⇌ 2 D-alanine zwitterion + ATP | intracellular | 6.3.2.4 | SALIVB_1682 or MetaCyc_GI6B_1652_MONOMER | -
alanine racemase | D-alanine zwitterion ⇌ L-alanine zwitterion | intracellular | 5.1.1.1 | SALIVB_1851 or MetaCyc_GI6B_1818_MONOMER | -
D-Alanine:poly(ribitol phosphate) ligase (AMP-forming) | H(+) + diphosphate(3-) + AMP + O-D-alanyl-poly(ribitol phosphate) ⇌ D-alanine zwitterion + poly(ribitol phosphate) + ATP | intracellular | 6.1.1.13 | SALIVB_0845 or SALIVB_0847 or MetaCyc_GI6B_842_MONOMER or MetaCyc_GI6B_844_MONOMER | -